Terpenoid backbone biosynthesis in Veillonella sp.
Subsystem of Veillonella sp. 3_1_44 (cgj-tang/MAMBO_MCMC_run), a genome-scale metabolic model of Veillonella sp.. It holds 3 reactions and 2 genes.
The model file names no subsystems; reactions are grouped by the subsystem or pathway that their identifiers have in BiGG, VMH, KEGG or MetaCyc, so a group may be only a fragment of its pathway.

- 1-hydroxy-2-methyl-2-(E)-butenyl 4-diphosphate + proton + Nicotinamide adenine dinucleotide phosphate - reduced <-> Dimethylallyl diphosphate + Water + Nicotinamide adenine dinucleotide phosphate in the cytosol. 4-hydroxy-3-methylbut-2-enyl diphosphate reductase (NADP), reversible (EC 1.17.1.2), encoded by 0000000.0.peg.222 [g183].
- 1-deoxy-D-xylulose 5-phosphate + proton + Nicotinamide adenine dinucleotide phosphate - reduced <-> 2-C-methyl-D-erythritol 4-phosphate + Nicotinamide adenine dinucleotide phosphate in the cytosol. 1-deoxy-D-xylulose reductoisomerase, reversible (EC 1.1.1.267), encoded by 0000000.0.peg.254 [g195].
- 1-hydroxy-2-methyl-2-(E)-butenyl 4-diphosphate + proton + Nicotinamide adenine dinucleotide phosphate - reduced -> Water + Isopentenyl diphosphate + Nicotinamide adenine dinucleotide phosphate in the cytosol. isopentenyl-diphosphateNAD(P)+ oxidoreductase (EC 1.17.1.2), encoded by 0000000.0.peg.222 [g183].